One subsystem of AGORA 1.03 Staphylococcus hominis subsp. hominis C80, a genome-scale metabolic model of Staphylococcus hominis subsp. hominis C80: 9 reactions and 8 genes.

1. 5aizc decarboxylase
   5-amino-1-(5-phospho-D-ribosyl)imidazole-4-carboxylate + H+ → 5-amino-1-(5-phospho-D-ribosyl)imidazole + CO2  (cytosol)
   Genes: (g.1455.peg.883 and g.1455.peg.314) or g.1455.peg.883 or g.1455.peg.314

2. adenosine hydrolase, EC 3.2.2.1, 3.2.2.7, 3.2.2.8
   Adenosine + H2O → Adenine + D-ribose  (cytosol)
   Genes: g.1455.peg.981 or g.1455.peg.1521

3. Purine-Nucleoside Phosphorylase (Deoxyadenosine), EC 2.4.2.1
   2-deoxyadenosine + phosphate ⇌ 2-Deoxy-D-ribose 1-phosphate + Adenine  (cytosol)
   Genes: g.1455.peg.1037

4. Purine-Nucleoside Phosphorylase (Deoxyguanosine), EC 2.4.2.1, 2.4.2.4
   Deoxyguanosine + phosphate ⇌ 2-Deoxy-D-ribose 1-phosphate + Guanine  (cytosol)
   Genes: g.1455.peg.1037

5. Purine-Nucleoside Phosphorylase (Deoxyinosine), EC 2.4.2.1, 2.4.2.4
   Deoxyinosine + phosphate ⇌ 2-Deoxy-D-ribose 1-phosphate + Hypoxanthine  (cytosol)
   Genes: g.1455.peg.1037

6. Purine-Nucleoside Phosphorylase (Inosine), EC 2.4.2.1, 2.4.2.15
   Inosine + phosphate ⇌ Hypoxanthine + alpha-D-Ribose 1-phosphate  (cytosol)
   Genes: g.1455.peg.1037

7. Purine-Nucleoside Phosphorylase (Guanosine), EC 2.4.2.1, 2.4.2.15
   Guanosine + phosphate ⇌ Guanine + alpha-D-Ribose 1-phosphate  (cytosol)
   Genes: g.1455.peg.1037

8. 5-Nucleotidase (IMP), EC 3.1.3.5, 3.1.3.99
   H2O + IMP → Inosine + phosphate  (cytosol)
   Genes: g.1455.peg.140

9. xanthine phosphoribosyltransferase, EC 2.4.2.22, 2.4.2.8
   5-Phospho-alpha-D-ribose 1-diphosphate + Xanthine → Diphosphate + Xanthosine 5-phosphate  (cytosol)
   Genes: g.1455.peg.1451 or g.1455.peg.1191

Genes: g.1455.peg.883, g.1455.peg.314, g.1455.peg.981, g.1455.peg.1521, g.1455.peg.140, g.1455.peg.1037, g.1455.peg.1451, g.1455.peg.1191

Subsystem: Purine catabolism